One subsystem of AGORA2 Actinobacillus pleuropneumoniae serovar 3 str JL03, a genome-scale metabolic model of Actinobacillus pleuropneumoniae serovar 3 str JL03, version 2.01: 3 reactions and 5 genes.

1. NADPH protein-disulfide oxidoreductase
   NADP+ + Protein dithiol <=> H+ + NADPH + Protein disulfide  (cytosol)
   Genes: APJL_RS06860
   MetaNetX MNXR7442

2. triphosphoribosyl-dephospho-CoA synthase
   ATP + Dephospho-CoA + H+ <=> Adenine + 2-(5-triphosphoribosyl)-3-dephospho-CoA  (cytosol)
   Genes: APJL_RS02095 or upp [WP_005596420.1] or APJL_RS02080

3. Peptide-methionine thioredoxin-disulfide S-oxidoreductase
   H2O + Peptide-L-methionine + Oxidized thioredoxin <=> Peptide-L-methionine (R)-S-oxide + Reduced thioredoxin  (cytosol)
   Genes: APJL_RS02270
   MetaNetX MNXR85179

Subsystem: Others